blankName (saracardoso/Metabolic_Models): Transport reactions (part 1 of 22)
Organism: Homo sapiens
4034 reactions and 586 genes.

1. MAR07294
   glucosyl-(alpha-D-mannosyl)6-beta-D-mannosyl-diacetylchitobiosyl-L-asparagine (protein) [endoplasmic reticulum] -> glucosyl-(alpha-D-mannosyl)6-beta-D-mannosyl-diacetylchitobiosyl-L-asparagine (protein) [Golgi apparatus]
   MetaNetX MNXR99837

2. MAR07295
   (alpha-D-Glucosyl)3-(alpha-D-mannosyl)8-beta-D-mannosyl-diacetylchitobiosyl-L-asparagine (protein) [endoplasmic reticulum] -> (alpha-D-Glucosyl)3-(alpha-D-mannosyl)8-beta-D-mannosyl-diacetylchitobiosyl-L-asparagine (protein) [Golgi apparatus]
   MetaNetX MNXR99853 Closed in the default model.

3. MAR07296
   (alpha-D-Glucosyl)2-(alpha-D-mannosyl)8-beta-D-mannosyl-diacetylchitobiosyl-L-asparagine (protein) [endoplasmic reticulum] -> (alpha-D-Glucosyl)2-(alpha-D-mannosyl)8-beta-D-mannosyl-diacetylchitobiosyl-L-asparagine (protein) [Golgi apparatus]
   MetaNetX MNXR99851 Closed in the default model.

4. MAR07297
   (alpha-D-Glucosyl)-(alpha-D-mannosyl)8-beta-D-mannosyl-diacetylchitobiosyl-L-asparagine (protein) [endoplasmic reticulum] -> (alpha-D-Glucosyl)-(alpha-D-mannosyl)8-beta-D-mannosyl-diacetylchitobiosyl-L-asparagine (protein) [Golgi apparatus]
   MetaNetX MNXR99840 Closed in the default model.

5. MAR07298
   glucosyl-(alpha-D-mannosyl)7-beta-D-mannosyl-diacetylchitobiosyl-L-asparagine, isoform B (protein) [endoplasmic reticulum] -> glucosyl-(alpha-D-mannosyl)7-beta-D-mannosyl-diacetylchitobiosyl-L-asparagine, isoform B (protein) [Golgi apparatus]
   MetaNetX MNXR99838 Closed in the default model.

6. MAR07299
   glucosyl-(alpha-D-mannosyl)7-beta-D-mannosyl-diacetylchitobiosyl-L-asparagine, isoform C (protein) [endoplasmic reticulum] -> glucosyl-(alpha-D-mannosyl)7-beta-D-mannosyl-diacetylchitobiosyl-L-asparagine, isoform C (protein) [Golgi apparatus]
   MetaNetX MNXR99839 Closed in the default model.

7. MAR07300
   (alpha-D-mannosyl)7-beta-D-mannosyl-diacetylchitobiosyl-L-asparagine, isoform B (protein) [endoplasmic reticulum] -> (alpha-D-mannosyl)7-beta-D-mannosyl-diacetylchitobiosyl-L-asparagine, isoform B (protein) [Golgi apparatus]
   MetaNetX MNXR101323 Closed in the default model.

8. MAR02514
   (4Z,7Z,10Z,13Z,16Z,19Z)-docosahexaenoyl-CoA [cytosol] <-> (4Z,7Z,10Z,13Z,16Z,19Z)-docosahexaenoyl-CoA [peroxisome]

9. MAR02412
   (4Z,7Z,10Z,13Z,16Z)-docosapentaenoyl-CoA [cytosol] <-> (4Z,7Z,10Z,13Z,16Z)-docosapentaenoyl-CoA [peroxisome]

10. MAR03106
   acetyl-CoA [cytosol] <-> acetyl-CoA [peroxisome]

11. MAR03481
   phytanoyl-CoA [cytosol] <-> phytanoyl-CoA [peroxisome]
   Genes: SCP2

12. MAR03517
   4(R),8-dimethyl-nonanoyl-CoA [cytosol] <-> 4(R),8-dimethyl-nonanoyl-CoA [peroxisome]

13. MAR01619, EC 6.2.1.7
   3alpha,7alpha,12alpha-trihydroxy-5beta-cholestanate [cytosol] -> 3alpha,7alpha,12alpha-trihydroxy-5beta-cholestanate [endoplasmic reticulum]
   Genes: SLC27A5 or SLC27A2
   Evidence: PMID 12543708
   MetaNetX MNXR104803 Closed in the default model.

14. MAR01620, EC 6.2.1.7
   3alpha,7alpha,12alpha-trihydroxy-5beta-cholestanate [cytosol] -> 3alpha,7alpha,12alpha-trihydroxy-5beta-cholestanate [mitochondria]
   Genes: SLC27A5 or SLC27A2
   Evidence: PMID 12543708
   KEGG R04507; MetaNetX MNXR105206, MNXR108935 Closed in the default model.

15. Lipid, Flip-Flop Intracellular Transport, EC 2.3.1.21
   3alpha,7alpha,12alpha-trihydroxy-5beta-cholestanate [mitochondria] -> 3alpha,7alpha,12alpha-trihydroxy-5beta-cholestanate [peroxisome]
   Evidence: PMID 12840657
   MetaNetX MNXR104803 Closed in the default model.

16. MAR01623
   3alpha,7alpha,12alpha-trihydroxy-5beta-cholestanate [cytosol] <-> 3alpha,7alpha,12alpha-trihydroxy-5beta-cholestanate [peroxisome]

17. MAR01622
   3alpha,7alpha,12alpha-trihydroxy-5beta-cholestanate [cytosol] + ATP [cytosol] + H2O [cytosol] -> 3alpha,7alpha,12alpha-trihydroxy-5beta-cholestanate [peroxisome] + ADP [cytosol] + H+ [cytosol] + Pi [cytosol]
   Genes: ABCD3
   Evidence: PMID 17173541
   MetaNetX MNXR106326

18. MAR01629, EC 1.14.13.95
   25(R)THCA-CoA [cytosol] <-> 25(R)THCA-CoA [peroxisome]
   Genes: CYP8B1
   Evidence: PMID 12543708
   MetaNetX MNXR125295

19. MAR01630, EC 1.14.13.95
   25(R)THCA-CoA [cytosol] <-> 25(R)THCA-CoA [mitochondria]
   Genes: CYP8B1
   Evidence: PMID 12543708
   MetaNetX MNXR125295

20. MAR01631, EC 1.14.13.95
   25(R)THCA-CoA [cytosol] -> 25(R)THCA-CoA [endoplasmic reticulum]
   Genes: CYP8B1
   Evidence: PMID 12543708
   MetaNetX MNXR125295 Closed in the default model.

21. Postulated Transport Reaction
   25(R)THCA-CoA [endoplasmic reticulum] + ATP [endoplasmic reticulum] + H2O [endoplasmic reticulum] -> 25(R)THCA-CoA [peroxisome] + ADP [endoplasmic reticulum] + H+ [endoplasmic reticulum] + Pi [endoplasmic reticulum]
   Evidence: PMID 12543708, 17034878
   MetaNetX MNXR105424 Closed in the default model.

22. MAR01665, EC 6.2.1.7
   cholate [peroxisome] -> cholate [cytosol]
   Genes: SLC27A5 or SLC27A2
   Evidence: PMID 12543708
   MetaNetX MNXR125298

23. MAR01850
   cholate [cytosol] <-> cholate [endoplasmic reticulum]
   Evidence: PMID 15975683
   MetaNetX MNXR105409

24. MAR08658
   ATP [cytosol] + cholate [cytosol] + H2O [cytosol] -> ADP [cytosol] + cholate [extracellular] + H+ [cytosol] + Pi [cytosol]
   Genes: ABCB11 or ABCC3
   Rhea 50049, 50048; MetaNetX MNXR96698 Closed in the default model.

25. MAR08659
   cholate [extracellular] + HCO3- [cytosol] -> cholate [cytosol] + HCO3- [extracellular]
   Genes: SLCO1A2 or SLCO1B3 or SLCO1B1
   MetaNetX MNXR96695 Closed in the default model.

26. MAR06060
   GSH [cytosol] + HCO3- [cytosol] + lithocholate [extracellular] <-> GSH [extracellular] + HCO3- [extracellular] + lithocholate [cytosol]
   Genes: SLCO1A2 and SLCO1B3
   Evidence: PMID 11076394, 11076396, 14579113
   MetaNetX MNXR106040

27. MAR06100
   GSH [cytosol] + HCO3- [cytosol] + reverse triiodthyronine [extracellular] <-> GSH [extracellular] + HCO3- [extracellular] + reverse triiodthyronine [cytosol]
   Genes: SLCO1A2 and SLCO1B3
   Evidence: PMID 11076394, 11076396, 14579113
   MetaNetX MNXR106093

28. MAR06103
   GSH [cytosol] + HCO3- [cytosol] + leukotriene C4 [extracellular] <-> GSH [extracellular] + HCO3- [extracellular] + leukotriene C4 [cytosol]
   Genes: SLCO1B1
   Evidence: PMID 11076394, 11076396, 14579113
   MetaNetX MNXR106095

29. MAR06219
   GSH [cytosol] + HCO3- [cytosol] + LTD4 [extracellular] <-> GSH [extracellular] + HCO3- [extracellular] + LTD4 [cytosol]
   Genes: SLCO2A1
   Evidence: PMID 11076394, 11076396, 14579113
   MetaNetX MNXR106211

30. MAR06220
   20-hydroxy-arachidonate [cytosol] + GSH [extracellular] + HCO3- [extracellular] -> 20-hydroxy-arachidonate [extracellular] + GSH [cytosol] + HCO3- [cytosol]
   Genes: SLCO2A1
   Evidence: PMID 11076394, 11076396, 14579113
   MetaNetX MNXR106212 Closed in the default model.

31. MAR08771
   ATP [cytosol] + GSH [cytosol] + H2O [cytosol] -> ADP [cytosol] + GSH [mitochondria] + H+ [cytosol] + Pi [cytosol]
   Rhea 29792, 29791; MetaNetX MNXR100447 Closed in the default model.

32. MAR06391
   AKG [cytosol] + GSH [mitochondria] <-> AKG [mitochondria] + GSH [cytosol]
   Genes: SLC25A11
   Evidence: PMID 15845418
   MetaNetX MNXR106328

33. MAR04237
   2-oxoadipate [cytosol] + AKG [mitochondria] <-> 2-oxoadipate [mitochondria] + AKG [cytosol]
   Genes: SLC25A21
   Evidence: PMID 14598172
   MetaNetX MNXR94819

34. MAR06014
   AKG [cytosol] + pyruvate [extracellular] -> AKG [extracellular] + pyruvate [cytosol]
   Genes: SLC16A8 or SLC16A6 or SLC16A7 or SLC16A3 or SLC16A1 or SLC16A4 or SLC16A5
   Evidence: PMID 12739169
   MetaNetX MNXR105995 Closed in the default model.

35. MAR04933
   AKG [extracellular] + Na+ [extracellular] -> AKG [cytosol] + Na+ [cytosol]
   Genes: SLC25A19
   Evidence: PMID 11287335, 11327718
   MetaNetX MNXR95660 Closed in the default model.

36. MAR06022
   acetate [extracellular] + AKG [cytosol] -> acetate [cytosol] + AKG [extracellular]
   Genes: SLC16A8 or SLC16A6 or SLC16A7 or SLC16A3 or SLC16A1 or SLC16A4 or SLC16A5
   Evidence: PMID 12739169
   MetaNetX MNXR106003 Closed in the default model.

37. MAR06001
   acetate [cytosol] + acetoacetate [extracellular] -> acetate [extracellular] + acetoacetate [cytosol]
   Genes: SLC16A8 or SLC16A6 or SLC16A7 or SLC16A3 or SLC16A1 or SLC16A4 or SLC16A5
   Evidence: PMID 12739169
   MetaNetX MNXR105982 Closed in the default model.

38. MAR04934
   acetate [extracellular] + Na+ [extracellular] -> acetate [cytosol] + Na+ [cytosol]
   Evidence: PMID 12107270, 12739169, 12829793, 17245649, 18375207, 8476015, 8557697, 9786900
   MetaNetX MNXR95430 Closed in the default model.

39. MAR06015
   acetate [cytosol] + pyruvate [extracellular] <-> acetate [extracellular] + pyruvate [cytosol]
   Genes: SLC16A8 or SLC16A6 or SLC16A7 or SLC16A3 or SLC16A1 or SLC16A4 or SLC16A5
   Evidence: PMID 12739169
   MetaNetX MNXR105996

40. MAR04935
   acetate [extracellular] + H+ [extracellular] -> acetate [cytosol] + H+ [cytosol]
   Genes: SLC16A8 or SLC16A6 or SLC16A7 or SLC16A3 or SLC16A1 or SLC16A4 or SLC16A5
   Evidence: PMID 12107270, 12739169, 12829793, 17173541, 17245649, 18305372, 18375207, 8476015, 8557697, 9651205, 9786900
   MetaNetX MNXR95429 Closed in the default model.

41. MAR06031
   acetate [cytosol] + formate [extracellular] -> acetate [extracellular] + formate [cytosol]
   Genes: SLC16A8 or SLC16A6 or SLC16A7 or SLC16A3 or SLC16A1 or SLC16A4 or SLC16A5
   Evidence: PMID 12739169
   MetaNetX MNXR106012 Closed in the default model.

42. MAR06008
   2-hydroxybutyrate [cytosol] + acetate [extracellular] -> 2-hydroxybutyrate [extracellular] + acetate [cytosol]
   Genes: SLC16A8 or SLC16A6 or SLC16A7 or SLC16A3 or SLC16A1 or SLC16A4 or SLC16A5
   Evidence: PMID 12739169
   MetaNetX MNXR105989 Closed in the default model.

43. MAR06012
   2-hydroxybutyrate [cytosol] + butyrate [extracellular] <-> 2-hydroxybutyrate [extracellular] + butyrate [cytosol]
   Genes: SLC16A8 or SLC16A6 or SLC16A7 or SLC16A3 or SLC16A1 or SLC16A4 or SLC16A5
   Evidence: PMID 12739169
   MetaNetX MNXR105993

44. MAR06054
   (R)-3-hydroxybutanoate [cytosol] + 2-hydroxybutyrate [extracellular] -> (R)-3-hydroxybutanoate [extracellular] + 2-hydroxybutyrate [cytosol]
   Genes: SLC16A8 or SLC16A6 or SLC16A7 or SLC16A3 or SLC16A1 or SLC16A4 or SLC16A5
   Evidence: PMID 12739169
   MetaNetX MNXR106035 Closed in the default model.

45. MAR05018
   (R)-3-hydroxybutanoate [extracellular] + H+ [extracellular] -> (R)-3-hydroxybutanoate [cytosol] + H+ [cytosol]
   Genes: SLC16A8 or SLC16A6 or SLC16A7 or SLC16A3 or SLC16A1 or SLC16A4 or SLC16A5
   Evidence: PMID 12739169, 18305372
   MetaNetX MNXR96249 Closed in the default model.

46. MAR06021
   (R)-3-hydroxybutanoate [cytosol] + pyruvate [extracellular] -> (R)-3-hydroxybutanoate [extracellular] + pyruvate [cytosol]
   Genes: SLC16A8 or SLC16A6 or SLC16A7 or SLC16A3 or SLC16A1 or SLC16A4 or SLC16A5
   Evidence: PMID 12739169
   MetaNetX MNXR106002 Closed in the default model.

47. MAR06036
   (R)-3-hydroxybutanoate [cytosol] + acetate [extracellular] <-> (R)-3-hydroxybutanoate [extracellular] + acetate [cytosol]
   Genes: SLC16A8 or SLC16A6 or SLC16A7 or SLC16A3 or SLC16A1 or SLC16A4 or SLC16A5
   Evidence: PMID 12739169
   MetaNetX MNXR106017

48. MAR06032
   acetate [cytosol] + propanoate [extracellular] <-> acetate [extracellular] + propanoate [cytosol]
   Genes: SLC16A8 or SLC16A6 or SLC16A7 or SLC16A3 or SLC16A1 or SLC16A4 or SLC16A5
   Evidence: PMID 12739169
   MetaNetX MNXR106013

49. MAR06033
   acetate [extracellular] + L-lactate [cytosol] <-> acetate [cytosol] + L-lactate [extracellular]
   Genes: SLC16A8 or SLC16A6 or SLC16A7 or SLC16A3 or SLC16A1 or SLC16A4 or SLC16A5
   Evidence: PMID 12739169
   MetaNetX MNXR106014

50. MAR06034
   acetate [cytosol] + butyrate [extracellular] -> acetate [extracellular] + butyrate [cytosol]
   Genes: SLC16A8 or SLC16A6 or SLC16A7 or SLC16A3 or SLC16A1 or SLC16A4 or SLC16A5
   Evidence: PMID 12739169
   MetaNetX MNXR106015 Closed in the default model.

51. MAR06019
   butyrate [cytosol] + pyruvate [extracellular] -> butyrate [extracellular] + pyruvate [cytosol]
   Genes: SLC16A8 or SLC16A6 or SLC16A7 or SLC16A3 or SLC16A1 or SLC16A4 or SLC16A5
   Evidence: PMID 12739169
   MetaNetX MNXR106000 Closed in the default model.

52. MAR00155
   butyrate [extracellular] -> butyrate [cytosol]
   Genes: SLC27A6 or FABP3 or SLC27A1 or CD36 or SLC27A3 or FABP2 or FABP1 or FABP7 or FABP5 or SLC27A4 or FABP6 or FABP4 or FABP12 or FABP9 Closed in the default model.

53. MAR06039
   butyrate [cytosol] + formate [extracellular] -> butyrate [extracellular] + formate [cytosol]
   Genes: SLC16A8 or SLC16A6 or SLC16A7 or SLC16A3 or SLC16A1 or SLC16A4 or SLC16A5
   Evidence: PMID 12739169
   MetaNetX MNXR106020 Closed in the default model.

54. MAR06027
   AKG [cytosol] + butyrate [extracellular] -> AKG [extracellular] + butyrate [cytosol]
   Genes: SLC16A8 or SLC16A6 or SLC16A7 or SLC16A3 or SLC16A1 or SLC16A4 or SLC16A5
   Evidence: PMID 12739169
   MetaNetX MNXR106008 Closed in the default model.

55. MAR05992
   AKG [extracellular] + 3 Na+ [extracellular] -> AKG [cytosol] + 3 Na+ [cytosol]
   Genes: SLC13A3
   Evidence: PMID 12739168, 12915942
   MetaNetX MNXR95662 Closed in the default model.

56. MAR06023
   AKG [cytosol] + formate [extracellular] -> AKG [extracellular] + formate [cytosol]
   Genes: SLC16A8 or SLC16A6 or SLC16A7 or SLC16A3 or SLC16A1 or SLC16A4 or SLC16A5
   Evidence: PMID 12739169
   MetaNetX MNXR106004 Closed in the default model.

57. MAR06029
   (R)-3-hydroxybutanoate [cytosol] + AKG [extracellular] -> (R)-3-hydroxybutanoate [extracellular] + AKG [cytosol]
   Genes: SLC16A8 or SLC16A6 or SLC16A7 or SLC16A3 or SLC16A1 or SLC16A4 or SLC16A5
   Evidence: PMID 12739169
   MetaNetX MNXR106010 Closed in the default model.

58. MAR06024
   AKG [cytosol] + propanoate [extracellular] -> AKG [extracellular] + propanoate [cytosol]
   Genes: SLC16A8 or SLC16A6 or SLC16A7 or SLC16A3 or SLC16A1 or SLC16A4 or SLC16A5
   Evidence: PMID 12739169
   MetaNetX MNXR106005 Closed in the default model.

59. MAR06030
   2-hydroxybutyrate [cytosol] + AKG [extracellular] -> 2-hydroxybutyrate [extracellular] + AKG [cytosol]
   Genes: SLC16A8 or SLC16A6 or SLC16A7 or SLC16A3 or SLC16A1 or SLC16A4 or SLC16A5
   Evidence: PMID 12739169
   MetaNetX MNXR106011 Closed in the default model.

60. MAR08075
   2-hydroxybutyrate [extracellular] + H+ [extracellular] -> 2-hydroxybutyrate [cytosol] + H+ [cytosol]
   Genes: SLC16A7 or SLC16A3 or SLC16A1
   MetaNetX MNXR94797 Closed in the default model.

61. MAR06006
   2-hydroxybutyrate [cytosol] + acetoacetate [extracellular] -> 2-hydroxybutyrate [extracellular] + acetoacetate [cytosol]
   Genes: SLC16A8 or SLC16A6 or SLC16A7 or SLC16A3 or SLC16A1 or SLC16A4 or SLC16A5
   Evidence: PMID 12739169
   MetaNetX MNXR105987 Closed in the default model.

62. MAR06000
   acetoacetate [cytosol] + pyruvate [extracellular] <-> acetoacetate [extracellular] + pyruvate [cytosol]
   Genes: SLC16A8 or SLC16A6 or SLC16A7 or SLC16A3 or SLC16A1 or SLC16A4 or SLC16A5
   Evidence: PMID 12739169
   MetaNetX MNXR105475

63. MAR04976
   acetoacetate [extracellular] + H+ [extracellular] -> acetoacetate [cytosol] + H+ [cytosol]
   Genes: SLC16A8 or SLC16A6 or SLC16A7 or SLC16A3 or SLC16A1 or SLC16A4 or SLC16A5
   Evidence: PMID 12107270, 12739169, 12829793, 17173541, 17245649, 18305372, 18375207, 8476015, 8557697, 9786900
   MetaNetX MNXR95207 Closed in the default model.

64. MAR06002
   acetoacetate [cytosol] + formate [extracellular] -> acetoacetate [extracellular] + formate [cytosol]
   Genes: SLC16A8 or SLC16A6 or SLC16A7 or SLC16A3 or SLC16A1 or SLC16A4 or SLC16A5
   Evidence: PMID 12739169
   MetaNetX MNXR105983 Closed in the default model.

65. MAR06004
   acetoacetate [extracellular] + L-lactate [cytosol] -> acetoacetate [cytosol] + L-lactate [extracellular]
   Genes: SLC16A8 or SLC16A6 or SLC16A7 or SLC16A3 or SLC16A1 or SLC16A4 or SLC16A5
   Evidence: PMID 12739169
   MetaNetX MNXR105985 Closed in the default model.

66. MAR06003
   acetoacetate [cytosol] + propanoate [extracellular] -> acetoacetate [extracellular] + propanoate [cytosol]
   Genes: SLC16A8 or SLC16A6 or SLC16A7 or SLC16A3 or SLC16A1 or SLC16A4 or SLC16A5
   Evidence: PMID 12739169
   MetaNetX MNXR105984 Closed in the default model.

67. MAR06025
   acetoacetate [extracellular] + AKG [cytosol] -> acetoacetate [cytosol] + AKG [extracellular]
   Genes: SLC16A8 or SLC16A6 or SLC16A7 or SLC16A3 or SLC16A1 or SLC16A4 or SLC16A5
   Evidence: PMID 12739169
   MetaNetX MNXR106006 Closed in the default model.

68. MAR06005
   acetoacetate [cytosol] + retinoate [extracellular] -> acetoacetate [extracellular] + retinoate [cytosol]
   Genes: SLC16A8 or SLC16A6 or SLC16A7 or SLC16A3 or SLC16A1 or SLC16A4 or SLC16A5
   Evidence: PMID 12739169
   MetaNetX MNXR105986 Closed in the default model.

69. MAR06047
   (R)-3-hydroxybutanoate [cytosol] + acetoacetate [extracellular] -> (R)-3-hydroxybutanoate [extracellular] + acetoacetate [cytosol]
   Genes: SLC16A8 or SLC16A6 or SLC16A7 or SLC16A3 or SLC16A1 or SLC16A4 or SLC16A5
   Evidence: PMID 12739169
   MetaNetX MNXR106028 Closed in the default model.

70. MAR06046
   acetoacetate [cytosol] + butyrate [extracellular] -> acetoacetate [extracellular] + butyrate [cytosol]
   Genes: SLC16A8 or SLC16A6 or SLC16A7 or SLC16A3 or SLC16A1 or SLC16A4 or SLC16A5
   Evidence: PMID 12739169
   MetaNetX MNXR106027 Closed in the default model.

71. MAR06043
   butyrate [cytosol] + propanoate [extracellular] -> butyrate [extracellular] + propanoate [cytosol]
   Genes: SLC16A8 or SLC16A6 or SLC16A7 or SLC16A3 or SLC16A1 or SLC16A4 or SLC16A5
   Evidence: PMID 12739169
   MetaNetX MNXR106024 Closed in the default model.

72. MAR06048
   butyrate [extracellular] + L-lactate [cytosol] -> butyrate [cytosol] + L-lactate [extracellular]
   Genes: SLC16A8 or SLC16A6 or SLC16A7 or SLC16A3 or SLC16A1 or SLC16A4 or SLC16A5
   Evidence: PMID 12739169
   MetaNetX MNXR106029 Closed in the default model.

73. MAR06051
   butyrate [cytosol] + retinoate [extracellular] -> butyrate [extracellular] + retinoate [cytosol]
   Genes: SLC16A8 or SLC16A6 or SLC16A7 or SLC16A3 or SLC16A1 or SLC16A4 or SLC16A5
   Evidence: PMID 12739169
   MetaNetX MNXR106032 Closed in the default model.

74. MAR06052
   (R)-3-hydroxybutanoate [cytosol] + butyrate [extracellular] -> (R)-3-hydroxybutanoate [extracellular] + butyrate [cytosol]
   Genes: SLC16A8 or SLC16A6 or SLC16A7 or SLC16A3 or SLC16A1 or SLC16A4 or SLC16A5
   Evidence: PMID 12739169
   MetaNetX MNXR106033 Closed in the default model.

75. Butyrate Mitochondrial Transport via Proton Symport, Reversible
   butyrate [cytosol] + H+ [cytosol] <-> H+ [mitochondria] + butyrate [mitochondria]
   Genes: SLC16A1
   MetaNetX MNXR96353

76. Butyrate Transport via Proton Symport, Reversible
   butyrate [extracellular] + H+ [extracellular] <-> butyrate [cytosol] + H+ [cytosol]
   Genes: SLC16A1
   Evidence: PMID 10510291, 11827462, 12739169, 7835905, 8476015, 9508842, 9649795, 9824713
   MetaNetX MNXR96353

77. Butyrate Transport by Smct1
   butyrate [extracellular] + Na+ [extracellular] -> butyrate [cytosol] + Na+ [cytosol]
   Genes: SLC5A8 Closed in the default model.

78. MAR08721
   retinoate [cytosol] <-> retinoate [extracellular]
   MetaNetX MNXR103426

79. MAR06013
   2-hydroxybutyrate [cytosol] + retinoate [extracellular] -> 2-hydroxybutyrate [extracellular] + retinoate [cytosol]
   Genes: SLC16A8 or SLC16A6 or SLC16A7 or SLC16A3 or SLC16A1 or SLC16A4 or SLC16A5
   Evidence: PMID 12739169
   MetaNetX MNXR105994 Closed in the default model.

80. MAR08722
   retinoate [cytosol] -> retinoate [endoplasmic reticulum]
   MetaNetX MNXR103426 Closed in the default model.

81. MAR06020
   pyruvate [cytosol] + retinoate [extracellular] -> pyruvate [extracellular] + retinoate [cytosol]
   Genes: SLC16A8 or SLC16A6 or SLC16A7 or SLC16A3 or SLC16A1 or SLC16A4 or SLC16A5
   Evidence: PMID 12739169
   MetaNetX MNXR106001 Closed in the default model.

82. MAR04928
   H+ [extracellular] + pyruvate [extracellular] -> H+ [cytosol] + pyruvate [cytosol]
   Genes: SLC16A8 or SLC16A6 or SLC16A7 or SLC16A3 or SLC16A1 or SLC16A4 or SLC16A5
   Evidence: PMID 12739169, 18305372
   Rhea 64721, 64720; MetaNetX MNXR103385 Closed in the default model.

83. MAR06016
   formate [cytosol] + pyruvate [extracellular] <-> formate [extracellular] + pyruvate [cytosol]
   Genes: SLC16A8 or SLC16A6 or SLC16A7 or SLC16A3 or SLC16A1 or SLC16A4 or SLC16A5
   Evidence: PMID 12739169
   MetaNetX MNXR105997

84. MAR06009
   2-hydroxybutyrate [cytosol] + formate [extracellular] -> 2-hydroxybutyrate [extracellular] + formate [cytosol]
   Genes: SLC16A8 or SLC16A6 or SLC16A7 or SLC16A3 or SLC16A1 or SLC16A4 or SLC16A5
   Evidence: PMID 12739169
   MetaNetX MNXR105990 Closed in the default model.

85. MAR06037
   formate [cytosol] + propanoate [extracellular] -> formate [extracellular] + propanoate [cytosol]
   Genes: SLC16A8 or SLC16A6 or SLC16A7 or SLC16A3 or SLC16A1 or SLC16A4 or SLC16A5
   Evidence: PMID 12739169
   MetaNetX MNXR106018 Closed in the default model.

86. MAR06038
   formate [extracellular] + L-lactate [cytosol] -> formate [cytosol] + L-lactate [extracellular]
   Genes: SLC16A8 or SLC16A6 or SLC16A7 or SLC16A3 or SLC16A1 or SLC16A4 or SLC16A5
   Evidence: PMID 12739169
   MetaNetX MNXR106019 Closed in the default model.

87. MAR06040
   formate [cytosol] + retinoate [extracellular] -> formate [extracellular] + retinoate [cytosol]
   Genes: SLC16A8 or SLC16A6 or SLC16A7 or SLC16A3 or SLC16A1 or SLC16A4 or SLC16A5
   Evidence: PMID 12739169
   MetaNetX MNXR106021 Closed in the default model.

88. MAR06041
   (R)-3-hydroxybutanoate [cytosol] + formate [extracellular] -> (R)-3-hydroxybutanoate [extracellular] + formate [cytosol]
   Genes: SLC16A8 or SLC16A6 or SLC16A7 or SLC16A3 or SLC16A1 or SLC16A4 or SLC16A5
   Evidence: PMID 12739169
   MetaNetX MNXR106022 Closed in the default model.

89. MAR06529
   chloride [extracellular] + 2 formate [cytosol] -> chloride [cytosol] + 2 formate [extracellular]
   Genes: SLC26A4 Closed in the default model.

90. MAR05990
   chloride [cytosol] + K+ [cytosol] -> chloride [extracellular] + K+ [extracellular]
   Genes: SLC12A7 or SLC12A4 or SLC12A5 or SLC12A6
   Evidence: PMID 12739168, 8663127
   MetaNetX MNXR100930 Closed in the default model.

91. MAR04956
   2 chloride [extracellular] + K+ [extracellular] + Na+ [extracellular] -> 2 chloride [cytosol] + K+ [cytosol] + Na+ [cytosol]
   Genes: SLC12A2 or SLC12A1
   Evidence: PMID 12739168, 8640224
   MetaNetX MNXR101968

92. Bicarbonate Transport (HCl/ (Hcl/NaHCO3 Exchange)
   chloride [cytosol] + H+ [cytosol] + HCO3- [extracellular] + Na+ [extracellular] <-> chloride [extracellular] + H+ [extracellular] + HCO3- [cytosol] + Na+ [cytosol]
   Genes: SLC4A8 or SLC4A10
   Evidence: PMID 14722772
   MetaNetX MNXR101904

93. MAR05454
   chloride [extracellular] + 2 Na+ [extracellular] + taurine [extracellular] -> chloride [cytosol] + 2 Na+ [cytosol] + taurine [cytosol]
   Genes: SLC6A6
   Evidence: PMID 12719981 Closed in the default model.

94. Betaine Transport by Bgt
   betaine [extracellular] + chloride [extracellular] + Na+ [extracellular] <-> betaine [cytosol] + chloride [cytosol] + Na+ [cytosol]
   Genes: SLC6A12

95. MAR08890
   betaine [cytosol] -> betaine [mitochondria]
   MetaNetX MNXR100317 Closed in the default model.

96. Transport of L-Cysteate, Taurine Transport System
   chloride [extracellular] + 2 Na+ [extracellular] + L-cysteate [extracellular] <-> chloride [cytosol] + L-cysteate [cytosol] + 2 Na+ [cytosol]
   Evidence: PMID 4716833

97. 2-Methylbutyrylglycine Transport, Extracellular
   chloride [cytosol] + 3 Na+ [cytosol] + 2-methylbutyrylglycine [cytosol] -> chloride [extracellular] + 3 Na+ [extracellular] + 2-methylbutyrylglycine [extracellular]
   Genes: SLC6A5
   Evidence: PMID 16899062, 2345678, 15817498, 12719981 Closed in the default model.

98. MAR05455
   chloride [extracellular] + glycine [extracellular] + 2 Na+ [extracellular] -> chloride [cytosol] + glycine [cytosol] + 2 Na+ [cytosol]
   Genes: SLC6A9 or SLC6A14
   Evidence: PMID 12719981 Closed in the default model.

99. 3-Methyl-Crotonyl-Glycine Transport, Extracellular
   chloride [cytosol] + 3 Na+ [cytosol] + 3-methylcrotonoylglycine [cytosol] -> chloride [extracellular] + 3 Na+ [extracellular] + 3-methylcrotonoylglycine [extracellular]
   Genes: SLC6A5
   Evidence: PMID 20649585, 12719981 Closed in the default model.

100. MAR05457
   chloride [extracellular] + glycine [extracellular] + 3 Na+ [extracellular] -> chloride [cytosol] + glycine [cytosol] + 3 Na+ [cytosol]
   Genes: SLC6A5 Closed in the default model.

101. Isovalerylglycine Transport, Extracellular
   chloride [cytosol] + 3 Na+ [cytosol] + isovalerylglycine [cytosol] <-> chloride [extracellular] + 3 Na+ [extracellular] + isovalerylglycine [extracellular]
   Genes: SLC6A5
   Evidence: PMID 20649585, 12719981

102. MAR06058
   chloride [extracellular] -> chloride [cytosol]
   Genes: SLC26A7 or SLC26A9
   Evidence: PMID 12811560
   Rhea 29825, 29823; MetaNetX MNXR96797 Closed in the default model.

103. CLCFTRtm
   chloride [cytosol] -> chloride [mitochondria]
   Rhea 29826, 29823 Closed in the default model.

104. Chloride Hydroxide Mitochondrial Transport
   hydroxide [cytosol] + chloride [mitochondria] -> chloride [cytosol] + hydroxide [mitochondria] Closed in the default model.

105. MAR08747
   2 hydroxide [mitochondria] + thiamin-PP [cytosol] -> 2 hydroxide [cytosol] + thiamin-PP [mitochondria]
   MetaNetX MNXR104824 Closed in the default model.

106. MAR06533
   2 chloride [extracellular] + hydroxide [cytosol] -> 2 chloride [cytosol] + hydroxide [extracellular]
   Genes: SLC26A6 Closed in the default model.

107. MAR07682
   5-formyl-THF [cytosol] + hydroxide [extracellular] -> 5-formyl-THF [extracellular] + hydroxide [cytosol]
   Genes: SLC19A1
   Evidence: PMID 9602167
   MetaNetX MNXR95074 Closed in the default model.

108. 5-Formyltetrahydrofolate Transport via Anion Exchange
   5-formyl-THF [extracellular] + H2O [cytosol] <-> 5-formyl-THF [cytosol] + H2O [extracellular]
   Genes: SLC19A1
   Evidence: PMID 11375437, 14770311
   MetaNetX MNXR95074

109. MAR07685
   hydroxide [extracellular] + THF [cytosol] <-> hydroxide [cytosol] + THF [extracellular]
   Genes: SLC19A1
   Evidence: PMID 9602167
   MetaNetX MNXR104811

110. MAR07686
   hydroxide [cytosol] + thiamin-P [extracellular] -> hydroxide [extracellular] + thiamin-P [cytosol]
   Genes: SLC19A1
   Evidence: PMID 9602167
   MetaNetX MNXR104822 Closed in the default model.

111. MAR07683
   5-methyl-THF [cytosol] + hydroxide [extracellular] -> 5-methyl-THF [extracellular] + hydroxide [cytosol]
   Genes: SLC19A1
   Evidence: PMID 9602167
   MetaNetX MNXR95089 Closed in the default model.

112. MAR03916
   5-methyl-THF [cytosol] <-> 5-methyl-THF [extracellular]
   Genes: FOLR1 or FOLR3
   MetaNetX MNXR95088

113. 5-Methyltetrahydrofolate Transport via Anion Exchange
   5-methyl-THF [extracellular] + H2O [cytosol] -> 5-methyl-THF [cytosol] + H2O [extracellular]
   Genes: SLC19A1
   Evidence: PMID 11375437, 14770311
   MetaNetX MNXR95089 Closed in the default model.

114. MAR08745
   hydroxide [cytosol] + thiamin-P [mitochondria] -> hydroxide [mitochondria] + thiamin-P [cytosol]
   MetaNetX MNXR104822 Closed in the default model.

115. Thiamine Monophosphate Transport, Mitochondrial
   H2O [mitochondria] + thiamin-P [cytosol] -> H2O [cytosol] + thiamin-P [mitochondria]
   Evidence: PMID 12014993, 9755848
   MetaNetX MNXR104822 Closed in the default model.

116. Hydroxyprogesterone Transport, Antiport
   20alpha-hydroxy-4-pregnen-3-one [extracellular] + hydroxide [cytosol] -> 20alpha-hydroxy-4-pregnen-3-one [cytosol] + hydroxide [extracellular]
   Genes: SLC19A1
   Evidence: PMID 17687501 Closed in the default model.

117. MAR07977
   20alpha-hydroxy-4-pregnen-3-one [cytosol] <-> 20alpha-hydroxy-4-pregnen-3-one [extracellular]
   MetaNetX MNXR95899

118. Hydroxyprogesterone Transport, Active
   20alpha-hydroxy-4-pregnen-3-one [extracellular] + ATP [cytosol] + H2O [cytosol] + Na+ [extracellular] -> 20alpha-hydroxy-4-pregnen-3-one [cytosol] + ADP [cytosol] + H+ [cytosol] + Na+ [cytosol] + Pi [cytosol]
   Evidence: PMID 14980004 Closed in the default model.

119. MAR07684
   folate [cytosol] + hydroxide [extracellular] -> folate [extracellular] + hydroxide [cytosol]
   Genes: SLC19A1
   Evidence: PMID 9602167
   MetaNetX MNXR99613 Closed in the default model.

120. MAR05007
   folate [extracellular] -> folate [cytosol]
   Genes: FOLR1 or FOLR3 or FOLR2
   Evidence: PMID 14739191, 14977409, 14998787, 16109384, 16171773, 16750224
   MetaNetX MNXR105408 Closed in the default model.

121. MAR05006
   folate [cytosol] -> folate [mitochondria]
   Evidence: PMID 14739191, 14977409, 14998787, 16109384, 16171773, 16750224
   MetaNetX MNXR105408

122. Folate Transport via Anion Antiport, EC 3.1.3.11
   folate [extracellular] + H2O [cytosol] <-> folate [cytosol] + H2O [extracellular]
   Genes: SLC19A1
   Evidence: PMID 11375437, 14770311
   MetaNetX MNXR99613

123. Folate Transport by ABCa11
   ATP [cytosol] + folate [cytosol] + H2O [cytosol] -> ADP [cytosol] + folate [extracellular] + H+ [cytosol] + Pi [cytosol]
   Genes: ABCB4 or ABCC2 or ABCC1 or ABCC5 or ABCG2 or ABCC11 or ABCC4 Closed in the default model.

124. Transport of Folate
   folate [extracellular] + H+ [extracellular] -> folate [cytosol] + H+ [cytosol]
   Genes: SLC46A1
   Evidence: PMID 19762432
   MetaNetX MNXR99612 Closed in the default model.

125. Folate Transport by Oat1
   AKG [cytosol] + folate [extracellular] + Na+ [extracellular] <-> AKG [extracellular] + folate [cytosol] + Na+ [cytosol]
   Genes: SLC22A6

126. Transport of 2-Oxoadipate by Alpha-Ketoglutarate Antiport, EC 3.1.1.4
   2-oxoadipate [cytosol] + AKG [extracellular] -> AKG [cytosol] + 2-oxoadipate [extracellular] Closed in the default model.

127. MAR06026
   AKG [cytosol] + L-lactate [extracellular] -> AKG [extracellular] + L-lactate [cytosol]
   Genes: SLC16A8 or SLC16A6 or SLC16A7 or SLC16A3 or SLC16A1 or SLC16A4 or SLC16A5
   Evidence: PMID 12739169
   MetaNetX MNXR106007 Closed in the default model.

128. Transport of Homovanillate by Oat3
   AKG [extracellular] + homovanillate [cytosol] <-> AKG [cytosol] + homovanillate [extracellular]
   Genes: SLC22A8
   Evidence: PMID 11967025, 12679720, 21865262

129. MAR06028
   AKG [cytosol] + retinoate [extracellular] -> AKG [extracellular] + retinoate [cytosol]
   Genes: SLC16A8 or SLC16A6 or SLC16A7 or SLC16A3 or SLC16A1 or SLC16A4 or SLC16A5
   Evidence: PMID 12739169
   MetaNetX MNXR106009 Closed in the default model.

130. Transport of 3-Hydroxy-Glutarate, Extracellular, Antiport
   AKG [extracellular] + 3-Hydroxy-Glutarate [cytosol] <-> AKG [cytosol] + 3-Hydroxy-Glutarate [extracellular]
   Genes: SLC22A8

131. MAR09623
   AKG [cytosol] + dehydroepiandrosterone sulfate [extracellular] -> AKG [extracellular] + dehydroepiandrosterone sulfate [cytosol]
   Genes: SLC22A7 or SLC22A11 Closed in the default model.

132. Transport of 2-Hydroxy-Glutarate, Extracellular, Antiport
   AKG [extracellular] + 2-Hydroxy-Glutarate [cytosol] -> AKG [cytosol] + 2-Hydroxy-Glutarate [extracellular]
   Genes: SLC22A8 Closed in the default model.

133. MAR09624
   AKG [cytosol] + estrone 3-sulfate [extracellular] -> AKG [extracellular] + estrone 3-sulfate [cytosol]
   Genes: SLC22A7 or SLC22A11 Closed in the default model.

134. Transport of Glutarate, Extracellular, Antiport
   AKG [extracellular] + Glutarate [cytosol] -> AKG [cytosol] + Glutarate [extracellular]
   Genes: SLC22A8 Closed in the default model.

135. MAR08022
   AKG [cytosol] + L-2-aminoadipate [mitochondria] -> AKG [mitochondria] + L-2-aminoadipate [cytosol]
   Genes: SLC25A21
   MetaNetX MNXR94780 Closed in the default model.

136. MAR04852
   AKG [cytosol] + malate [mitochondria] <-> AKG [mitochondria] + malate [cytosol]
   Genes: SLC25A11
   Evidence: PMID 14598172, 17173541, 18406340, 10585886, 4424886, 4441366, 5099217, 8329439
   MetaNetX MNXR95659

137. MAR06286
   AKG [mitochondria] + citrate [cytosol] + H+ [cytosol] -> AKG [cytosol] + citrate [mitochondria] + H+ [mitochondria]
   Genes: SLC25A1
   Evidence: PMID 14598172
   MetaNetX MNXR106262

138. MAR04851
   AKG [cytosol] + succinate [mitochondria] -> AKG [mitochondria] + succinate [cytosol]
   Genes: SLC25A10
   Evidence: PMID 14598172, 17173541, 18406340, 10585886, 4424886, 4441366, 5099217, 8329439
   MetaNetX MNXR105393 Closed in the default model.

139. MAR06289
   AKG [mitochondria] + H+ [cytosol] + isocitrate [cytosol] -> AKG [cytosol] + H+ [mitochondria] + isocitrate [mitochondria]
   Genes: SLC25A1
   Evidence: PMID 14598172
   MetaNetX MNXR106265

140. MAR06330
   AKG [cytosol] + Pi [mitochondria] -> AKG [mitochondria] + Pi [cytosol]
   Genes: SLC25A10
   Evidence: PMID 14598172, 10585886, 4424886, 4441366, 5099217, 8329439
   MetaNetX MNXR106292 Closed in the default model.

141. MAR06293
   AKG [mitochondria] + cis-aconitate [cytosol] + H+ [cytosol] -> AKG [cytosol] + cis-aconitate [mitochondria] + H+ [mitochondria]
   Genes: SLC25A1
   Evidence: PMID 14598172
   MetaNetX MNXR106269

142. MAR00713
   AKG [cytosol] + isocitrate [peroxisome] -> AKG [peroxisome] + isocitrate [cytosol]
   Genes: HIF1A
   Evidence: PMID 16919238, 14598172, 18406340, 8132483, 16919238, 17173541
   MetaNetX MNXR95658 Closed in the default model.

143. MAR04972
   citrate [cytosol] + isocitrate [mitochondria] <-> citrate [mitochondria] + isocitrate [cytosol]
   Genes: SLC25A1
   Evidence: PMID 14598172
   MetaNetX MNXR96755

144. MAR04964
   citrate [mitochondria] + H+ [mitochondria] + malate [cytosol] -> citrate [cytosol] + H+ [cytosol] + malate [mitochondria]
   Genes: SLC25A1
   Evidence: PMID 14598172, 18406340, 8132483, 16919238, 17173541
   MetaNetX MNXR96753

145. MAR04971
   citrate [mitochondria] + PEP [cytosol] <-> citrate [cytosol] + PEP [mitochondria]
   Genes: SLC25A1
   Evidence: PMID 14598172
   MetaNetX MNXR96754

146. MAR06276
   cis-aconitate [cytosol] + citrate [mitochondria] <-> cis-aconitate [mitochondria] + citrate [cytosol]
   Genes: SLC25A1
   Evidence: PMID 14598172
   MetaNetX MNXR106253

147. MAR06277
   cis-aconitate [cytosol] + isocitrate [mitochondria] <-> cis-aconitate [mitochondria] + isocitrate [cytosol]
   Genes: SLC25A1
   Evidence: PMID 14598172
   MetaNetX MNXR106254

148. MAR06298
   cis-aconitate [mitochondria] + PEP [cytosol] <-> cis-aconitate [cytosol] + PEP [mitochondria]
   Genes: SLC25A1
   Evidence: PMID 14598172
   MetaNetX MNXR106274

149. MAR06294
   cis-aconitate [cytosol] + H+ [cytosol] + succinate [mitochondria] -> cis-aconitate [mitochondria] + H+ [mitochondria] + succinate [cytosol]
   Genes: SLC25A1
   Evidence: PMID 14598172
   MetaNetX MNXR106270

150. Mitochondrial Carrier (Mc) Tcdb:2.A.29.7.2
   AKG [cytosol] + cis-aconitate [mitochondria] <-> AKG [mitochondria] + cis-aconitate [cytosol]
   Genes: SLC25A1
   Evidence: PMID 14598172, 16919238, 17173541, 18406340, 8132483
   MetaNetX MNXR106258

151. Mitochondrial Carrier (Mc) Tcdb:2.A.29.7.2
   AKG [cytosol] + isocitrate [mitochondria] <-> AKG [mitochondria] + isocitrate [cytosol]
   Genes: SLC25A1
   Evidence: PMID 14598172, 16919238, 17173541, 18406340, 8132483
   MetaNetX MNXR95658

152. Mitochondrial Carrier (Mc) Tcdb:2.A.29.7.2
   AKG [cytosol] + citrate [mitochondria] <-> AKG [mitochondria] + citrate [cytosol]
   Genes: SLC25A1
   Evidence: PMID 14598172, 16919238, 17173541, 18406340, 8132483
   MetaNetX MNXR95654

153. MAR06287
   citrate [cytosol] + H+ [cytosol] + succinate [mitochondria] -> citrate [mitochondria] + H+ [mitochondria] + succinate [cytosol]
   Genes: SLC25A1
   Evidence: PMID 14598172
   MetaNetX MNXR106263

154. MAR04957
   citrate [mitochondria] -> citrate [cytosol] Closed in the default model.

155. MAR06288
   citrate [cytosol] + H+ [cytosol] + oxalate [mitochondria] -> citrate [mitochondria] + H+ [mitochondria] + oxalate [cytosol]
   Genes: SLC25A1
   Evidence: PMID 14598172
   MetaNetX MNXR106264

156. Citrate Transport, Mitochondrial, EC 4.2.1.56
   citrate [cytosol] + malate [mitochondria] <-> citrate [mitochondria] + malate [cytosol]
   Genes: SLC25A1
   Evidence: PMID 14598172
   MetaNetX MNXR96753

157. Mitochondrial Carrier (Mc) Tcdb:2.A.29.7.2
   citrate [cytosol] + succinate [mitochondria] <-> citrate [mitochondria] + succinate [cytosol]
   Genes: SLC25A1
   Evidence: PMID 14598172, 16919238, 17173541, 18406340, 8132483
   Rhea 28838, 28835; MetaNetX MNXR96752

158. Mitochondrial Carrier (Mc) Tcdb:2.A.29.7.2
   citrate [mitochondria] + oxalate [cytosol] <-> citrate [cytosol] + oxalate [mitochondria]
   Genes: SLC25A1
   Evidence: PMID 14598172, 16919238, 17173541, 18406340, 8132483
   MetaNetX MNXR106255

159. MAR06292
   H+ [cytosol] + isocitrate [cytosol] + oxalate [mitochondria] -> H+ [mitochondria] + isocitrate [mitochondria] + oxalate [cytosol]
   Genes: SLC25A1
   Evidence: PMID 14598172
   MetaNetX MNXR106268

160. MAR06297
   isocitrate [mitochondria] + PEP [cytosol] <-> isocitrate [cytosol] + PEP [mitochondria]
   Genes: SLC25A1
   Evidence: PMID 14598172
   MetaNetX MNXR106273

161. MAR06290
   H+ [cytosol] + isocitrate [cytosol] + succinate [mitochondria] -> H+ [mitochondria] + isocitrate [mitochondria] + succinate [cytosol]
   Genes: SLC25A1
   Evidence: PMID 14598172
   MetaNetX MNXR106266

162. Mitochondrial Carrier (Mc) Tcdb:2.A.29.7.2
   isocitrate [mitochondria] + malate [cytosol] <-> isocitrate [cytosol] + malate [mitochondria]
   Genes: SLC25A1
   Evidence: PMID 14598172, 16919238, 17173541, 18406340, 8132483
   MetaNetX MNXR101344

163. MAR06291
   H+ [cytosol] + isocitrate [cytosol] + malate [mitochondria] -> H+ [mitochondria] + isocitrate [mitochondria] + malate [cytosol]
   Genes: SLC25A1
   Evidence: PMID 14598172
   MetaNetX MNXR106267